One subsystem of 247156.8 (emmamglass/ProbioticsAndWomensHealth), a genome-scale metabolic model of Nocardia farcinica IFM 10152: 17 reactions and 26 genes.
The model file names no subsystems; reactions are grouped by the subsystem or pathway that their identifiers have in BiGG, VMH, KEGG or MetaCyc, so a group may be only a fragment of its pathway.
Gene identifiers with a prefix, such as nfa:NFA_17320, appear to be sequence matches in KEGG and can belong to other species.

1. Dahpsyn-Rxn.N, EC 2.5.1.54, 4.1.2.15
   Phosphoenolpyruvate + D-Erythrose4-phosphate + H2O → DAHP + Phosphate  (cytosol)
   Genes: nfa:NFA_17320 or nfa:NFA_6230 or sacg:FDZ84_20980

2. 3-Dehydroquinate-Synthase-Rxn.D, EC 4.2.3.4
   DAHP → 5-Dehydroquinate + Phosphate  (cytosol)
   Genes: nfa:NFA_36370 or nfa:NFA_36360

3. 3-DEHYDROQUINATE-DEHYDRATASE-RXN, EC 4.2.1.10
   5-Dehydroquinate ⇌ H2O + 3-Dehydroshikimate  (cytosol)
   Genes: nfa:NFA_54990

4. Shikimate 5-Dehydrogenase, EC 1.1.1.25, 1.1.1.282
   Shikimate + NADP ⇌ 3-Dehydroshikimate + NADPH + H+  (cytosol)
   Genes: nfa:NFA_36410 or ptp:RCA23_c30470

5. L-Arogenate hydro-lyase (decarboxylating), EC 4.2.1.51, 4.2.1.91
   Pretyrosine + H+ → L-Phenylalanine + H2O + CO2  (cytosol)
   Genes: nfa:NFA_1330 or alq:C7Y71_000395 or cun:Cul210932_2191 or bsym:CIT39_14715 or msm:MSMEG_3442

6. 1-(2-Carboxyphenylamino)-1-deoxy-D-ribulose-5-phosphate, EC 4.1.1.48
   1-(2-carboxyphenylamino)-1-deoxyribulose 5-phosphate + H+ → H2O + CO2 + Indoleglycerol phosphate  (cytosol)
   Genes: nfr:ERS450000_02253

7. (1S,2R)-1-C-(Indol-3-Yl)Glycerol 3-Phosphate D-Glyceraldehyde-3-Phosphate-Lyase, EC 4.1.2.8, 4.2.1.20
   Indoleglycerol phosphate ⇌ indol + Glyceraldehyde3-phosphate  (cytosol)
   Genes: nfr:ERS450000_02252 or nfa:NFA_18620

8. L-Serine hydro-lyase (adding indoleglycerol-phosphate), EC 4.2.1.122, 4.2.1.20
   L-Serine + indol → L-Tryptophan + H2O  (cytosol)
   Genes: nfr:ERS450000_02252 or nfa:NFA_18620

9. ATP:shikimate 3-phosphotransferase, EC 2.7.1.71
   ATP + Shikimate ⇌ ADP + H+ + 3-phosphoshikimate  (cytosol)
   Genes: nfa:NFA_36360

10. 3-Phosphoshikimate 1-Carboxyvinyltransferase, EC 2.5.1.19
   3-phosphoshikimate + Phosphoenolpyruvate → Phosphate + 5-O--1-Carboxyvinyl-3-phosphoshikimate  (cytosol)
   Genes: rar:RIA_1481 or nfa:NFA_45890

11. Chorismate Synthase, EC 4.2.3.5
   5-O--1-Carboxyvinyl-3-phosphoshikimate → Phosphate + Chorismate  (cytosol)
   Genes: brv:CFK39_00005 or nfr:ERS450000_00419

12. Chorismate Mutase, EC 5.4.99.5
   Chorismate → Prephenate  (cytosol)
   Genes: nfr:ERS450000_04908

13. Prephenate Dehydratase, EC 4.2.1.51, 4.2.1.91
   Prephenate + H+ → Phenylpyruvate + H2O + CO2  (cytosol)
   Genes: nfa:NFA_1330 or alq:C7Y71_000395 or cun:Cul210932_2191 or bsym:CIT39_14715 or msm:MSMEG_3442

14. Prephenate Dehydrogenase, EC 1.3.1.12
   NAD + Prephenate → NADH + CO2 + p-hydroxyphenylpyruvate  (cytosol)
   Genes: nfr:ERS450000_03999

15. ANS, EC 4.1.3.27
   L-Glutamine + Chorismate → Pyruvate + L-Glutamate + H+ + Anthranilate  (cytosol)
   Genes: nfa:NFA_18580

16. ANPRT, EC 2.4.2.18
   Anthranilate + PRPP → N-5-phosphoribosyl-anthranilate + PPi + H+  (cytosol)
   Genes: daa:AKL17_1428 or nfa:NFA_17240 or sat:SYN_02590

17. Chorismate Pyruvate-Lyase (Amino-Accepting; Anthranilate-Forming), EC 4.1.3.27
   NH3 + Chorismate → H2O + Pyruvate + H+ + Anthranilate  (cytosol)
   Genes: nfa:NFA_18580

Subsystem: Phenylalanine, tyrosine and tryptophan biosynthesis